Phenylalanine, tyrosine and tryptophan biosynthesis in an organism or community that the file does not name
Subsystem of bin_7_acI-B2_SEED_model (joshamilton/Hamilton_acI_2017), a genome-scale metabolic model of an organism or community that the file does not name. It holds 9 reactions and 10 genes.
The model file names no subsystems; reactions are grouped by the subsystem or pathway that their identifiers have in BiGG, VMH, KEGG or MetaCyc, so a group may be only a fragment of its pathway.

1. L-arogenate:NAD+ oxidoreductase (rxn00525_c0), EC 1.3.1.79
   Pretyrosine + NAD => CO2 + NADH + L-Tyrosine  (cytosol_0)
   Genes: bin_7_acI-B2_CDS_3707

2. Chorismate pyruvate-lyase (amino-accepting) (rxn00726_c0), EC 4.1.3.27
   NH3 + Chorismate => H+ + Pyruvate + H2O + Anthranilate  (cytosol_0)
   Genes: (bin_7_acI-B2_CDS_3565 or bin_7_acI-B2_CDS_2682) and bin_7_acI-B2_CDS_3630

3. N-(5-Phospho-D-ribosyl)anthranilate:pyrophosphate (rxn00791_c0), EC 2.4.2.18
   Anthranilate + PRPP => N-5-phosphoribosyl-anthranilate + PPi  (cytosol_0)
   Genes: bin_7_acI-B2_CDS_1252

4. L-arogenate:NAD+ oxidoreductase (rxn00526_c0), EC 1.3.1.79
   NADP + Pretyrosine => CO2 + L-Tyrosine + NADPH  (cytosol_0)
   Genes: bin_7_acI-B2_CDS_3707

5. Phosphoenolpyruvate:3-phosphoshikimate (rxn02476_c0), EC 2.5.1.19
   3-phosphoshikimate + Phosphoenolpyruvate <=> 5-O--1-Carboxyvinyl-3-phosphoshikimate + H+ + Phosphate  (cytosol_0)
   Genes: bin_7_acI-B2_CDS_3222

6. Chorismate pyruvate-lyase (amino-accepting) (rxn00727_c0), EC 4.1.3.27
   L-Glutamine + Chorismate => H+ + Pyruvate + L-Glutamate + Anthranilate  (cytosol_0)
   Genes: (bin_7_acI-B2_CDS_3565 or bin_7_acI-B2_CDS_2682) and bin_7_acI-B2_CDS_3630

7. Chorismate pyruvatemutase (rxn01256_c0), EC 5.4.99.5
   Chorismate => Prephenate  (cytosol_0)
   Genes: bin_7_acI-B2_CDS_3706

8. Prephenate hydro-lyase (decarboxylating) (rxn01000_c0), EC 4.2.1.91
   Prephenate + H+ => H2O + CO2 + Phenylpyruvate  (cytosol_0)
   Genes: bin_7_acI-B2_CDS_2685 or bin_7_acI-B2_CDS_3569

9. Shikimate:NADP+ 5-oxidoreductase (rxn01740_c0), EC 1.1.1.25
   NADP + Shikimate <=> H+ + 3-Dehydroshikimate + NADPH  (cytosol_0)
   Genes: bin_7_acI-B2_CDS_2614